One subsystem of Pseudomonas_aeruginosa_H47921_SEED_model (liaochen1988/Source_code_for_Pseudomonas_Metabolomics_Paper), a genome-scale metabolic model of Pseudomonas aeruginosa: 9 reactions and 10 genes.
The model file names no subsystems; reactions are grouped by the subsystem or pathway that their identifiers have in BiGG, VMH, KEGG or MetaCyc, so a group may be only a fragment of its pathway.

1. D ribulose 5 phosphate formate lyase L 3 4 dihydroxybutan 2 one 4 phosphate forming, EC 4.1.99.12
   D-Ribulose5-phosphate => Formate + H+ + 3-4-dihydroxy-2-butanone4-phosphate  (cytosol_0)
   Genes: fig|287.6621.peg.1019 and (fig|287.6621.peg.1026 or fig|287.6621.peg.1019)

2. 5 amino 6 D ribitylaminouracil butanedionetransferase, EC 2.5.1.78
   4--1-D-Ribitylamino-5-aminouracil + 3-4-dihydroxy-2-butanone4-phosphate <=> 2 H2O + Phosphate + H+ + 6-7-Dimethyl-8--1-D-ribityllumazine  (cytosol_0)
   Genes: fig|287.6621.peg.1020

3. 6 7 Dimethyl 8 1 D ribityllumazine 6 7 dimethyl 8 1 D ribityllumazine 2 3 butanediyltransferase, EC 2.5.1.9
   H+ + 2 6-7-Dimethyl-8--1-D-ribityllumazine => Riboflavin + 4--1-D-Ribitylamino-5-aminouracil  (cytosol_0)
   Genes: fig|287.6621.peg.1018

4. ATP:riboflavin 5'-phosphotransferase, EC 2.7.1.26
   ATP + Riboflavin <=> ADP + FMN + H+  (cytosol_0)
   Genes: fig|287.6621.peg.5358 and fig|287.6621.peg.5358

5. ATP:FMN adenylyltransferase, EC 2.7.7.2
   ATP + FMN => PPi + FAD  (cytosol_0)
   Genes: fig|287.6621.peg.5358 and fig|287.6621.peg.5358

6. GTP 7 8 8 9 dihydrolase diphosphate forming, EC 3.5.4.25
   3 H2O + GTP => PPi + Formate + 3 H+ + 2,5-Diamino-6-(5'-phosphoribosylamino)-4-pyrimidineone  (cytosol_0)
   Genes: fig|287.6621.peg.1026 or fig|287.6621.peg.1019

7. 2 5 Diamino 6 hydroxy 4 5 phosphoribosylamino pyrimidine 2 aminohydrolase, EC 3.5.4.26
   H2O + H+ + 2,5-Diamino-6-(5'-phosphoribosylamino)-4-pyrimidineone => NH3 + 5-Amino-6--5-phosphoribosylaminouracil  (cytosol_0)
   Genes: (fig|287.6621.peg.1017 and fig|287.6621.peg.1017) or (fig|287.6621.peg.2870 or fig|287.6621.peg.145 or fig|287.6621.peg.153 or fig|287.6621.peg.4067)

8. 5-amino-6-(5-phosphoribitylamino)uracil:NADP+ 1'-oxidoreductase, EC 1.1.1.193
   NADP + 5-Amino-6--5-phosphoribitylaminouracil <=> NADPH + H+ + 5-Amino-6--5-phosphoribosylaminouracil  (cytosol_0)
   Genes: fig|287.6621.peg.1017 or fig|287.6621.peg.1017

9. pyrimidine phosphatase, EC 3.1.3.-, 3.1.3.104
   5-Amino-6--5-phosphoribitylaminouracil + H2O => 4--1-D-Ribitylamino-5-aminouracil + Phosphate  (cytosol_0)
   Genes: unknown gene

Genes: fig|287.6621.peg.1019, fig|287.6621.peg.1026, fig|287.6621.peg.5358, fig|287.6621.peg.1020, fig|287.6621.peg.1018, fig|287.6621.peg.1017, fig|287.6621.peg.2870, fig|287.6621.peg.145, fig|287.6621.peg.153, fig|287.6621.peg.4067

Subsystem: Riboflavin metabolism